SRR9205911.asm1 (Gibbons-Lab/2021_microbiome_course_data): Methionine Metabolism
Organism: an organism or community that the file does not name
23 reactions and 12 genes.
The model file names no subsystems; reactions are grouped by the subsystem or pathway that their identifiers have in BiGG, VMH, KEGG or MetaCyc, so a group may be only a fragment of its pathway.

- Acetyl-CoA + L-Homoserine -> O Acetyl L homoserine + CoA in the cytosol. Homoserine O trans acetylase (EC 2.3.1.31), encoded by k141_55_125 or k141_55_126.
- O Acetyl L homoserine + Methanethiol -> Acetate + H+ + L-Methionine in the cytosol. O acetylhomoserine  thiol  lyase (EC 2.5.1.49), encoded by k141_55_125 or (k141_1_90 and k141_55_125).
- Acetate + H+ + L-Homocysteine + Sulfite + Oxidized thioredoxin -> O Acetyl L homoserine + Reduced thioredoxin + Thiosulfate in the cytosol. HCYSS2, encoded by k141_55_125.
- O Acetyl L homoserine + Hydrogen sulfide -> Acetate + H+ + L-Homocysteine in the cytosol. O acetylhomoserine  thiol  lyase (EC 2.5.1.49), encoded by k141_55_125.
- O Acetyl L homoserine + L-Cysteine <-> Acetate + L-Cystathionine + H+ in the cytosol. Metb1 (rev) (EC 2.5.1.48), encoded by k141_55_125.
- L-Cystathionine + H2O -> 2-Oxobutanoate + L-Cysteine + Ammonium in the cytosol. Cystathionine g lyase (EC 4.4.1.1), encoded by k141_55_125.
- L-Cysteine + O-Succinyl-L-homoserine -> L-Cystathionine + H+ + Succinate in the cytosol. O-succinylhomoserine lyase (L-cysteine) (EC 2.5.1.48), encoded by k141_55_125.
- L-Cystathionine + H2O -> L-Homocysteine + Ammonium + Pyruvate in the cytosol. Cystathionine b-lyase (EC 4.4.1.8), encoded by k141_49_24 or k141_55_125.
- S-Adenosyl-L-homocysteine + H2O <-> Adenosine + L-Homocysteine in the cytosol. Adenosylhomocysteinase (EC 3.3.1.1), encoded by k141_61_76.
- L-Homocysteine + L-Serine -> L-Cystathionine + H2O in the cytosol. Cystathionine beta synthase (EC 4.2.1.22), encoded by k141_1_90.
- S-Adenosyl-L-methionine + L-Homocysteine -> S-Adenosyl-L-homocysteine + H+ + L-Methionine in the cytosol. Homocysteine S-methyltransferase (EC 2.1.1.10), encoded by k141_44_184 or k141_58_46.
- S-Adenosyl-L-methionine + Cytosine <-> 5-Methylcytosine + S-Adenosyl-L-homocysteine + H+ in the cytosol. Cytosine 5 methyltransferase (EC 2.1.1.37), encoded by k141_55_96.
- ATP + H2O + L-Methionine -> S-Adenosyl-L-methionine + Phosphate + Diphosphate in the cytosol. Methionine adenosyltransferase (EC 2.5.1.6), encoded by k141_37_3.
- H2O + L-Methionine -> 2-Oxobutanoate + Methanethiol + Ammonium in the cytosol. Methionine g lyase (EC 4.4.1.11), encoded by k141_55_125.
- Hydrogen peroxide + L-Methionine -> H2O + L-Methionine Sulfoxide in the cytosol. Methionine oxidation (spontaneous), spontaneous (no gene).
- L-Methionine Sulfoxide + Reduced thioredoxin -> H2O + L-Methionine + Oxidized thioredoxin in the cytosol. L-methionine-S-oxide reductase (EC 1.8.4.13, 1.8.4.14), encoded by k141_49_17 or k141_55_36 or (k141_49_17 and k141_55_36).
- Hydrogen peroxide + L-Methionine -> H2O + L-methionine-R-sulfoxide in the cytosol. Methionine oxidation 2 (spontaneous), spontaneous (no gene).
- L-methionine-R-sulfoxide + Reduced thioredoxin -> H2O + L-Methionine + Oxidized thioredoxin in the cytosol. L-methionine-R-sulfoxide reductase (EC 1.8.4.14), encoded by k141_49_17 or k141_55_36 or (k141_49_17 and k141_55_36).
- L-Homocysteine + 5 Methyltetrahydropteroyltri L glutamate C25H36N8O12 <-> Tetrahydropteroyltri L glutamate C24H34N8O12 + L-Methionine in the cytosol. MS_1, encoded by k141_49_58.
- 5-Methyltetrahydrofolate + L-Homocysteine -> H+ + L-Methionine + 5,6,7,8-Tetrahydrofolate in the cytosol. Methionine synthase (EC 2.1.1.13), encoded by k141_58_46.
- Hydrogen sulfide + O-Succinyl-L-homoserine <-> L-Homocysteine + Succinate + H+ in the cytosol. O succinylhomoserine lyase  H2S (EC 2.5.1.-, 2.5.1.48), encoded by k141_55_125.
- Hydrogen sulfide + O-Succinyl-L-homoserine <-> H+ + L-Homocysteine + Succinate in the cytosol. O-succinylhomoserine lyase (H2S) (EC 2.5.1.-, 2.5.1.48), encoded by k141_55_125.
- H2O + O-Succinyl-L-homoserine -> 2-Oxobutanoate + H+ + Ammonium + Succinate in the cytosol. O succinylhomoserine lyase  elimination   reversible (EC 2.5.1.48, 4.2.99.9), encoded by k141_55_125.